Pathway: Metabolic pathways - Staphylococcus xylosus SMQ-121 (part 3 of 7)
KEGG pathway sxl01100
Organism: Staphylococcus xylosus SMQ-121 (Prokaryotes > Bacteria > Bacilli > Staphylococcus)
Projected from a reference pathway through KEGG orthologs, so not all of it need apply to this organism.

Histidine degradation, histidine => N-formiminoglutamate => glutamate (module M00045, complete in this genome)
Step 3: 4-Imidazolone-5-propanoate <=> N-Formimino-L-glutamate. 4-Imidazolone-5-propanoate + H2O <=> N-Formimino-L-glutamate (R02288, EC 3.5.2.7). Catalysed by imidazolonepropionase: SXYLSMQ121_0608.
Step 4: N-Formimino-L-glutamate <=> N-Formyl-L-glutamate. Reaction R02286. No gene is listed for this step.
Step 5: N-Formyl-L-glutamate <=> L-Glutamate. Reaction R00525. No gene is listed for this step.
Alternative to steps 4-5: N-Formimino-L-glutamate <=> L-Glutamate. N-Formimino-L-glutamate + H2O <=> L-Glutamate + Formamide (R02285, EC 3.5.3.8). Catalysed by formiminoglutamase: SXYLSMQ121_0604.

Assimilatory sulfate reduction, sulfate => H2S (module M00176, complete in this genome)
Step 1: Sulfate <=> Adenylyl sulfate. ATP + Sulfate <=> Diphosphate + Adenylyl sulfate (R00529, EC 2.7.7.4). Catalysed by sulfate adenylyltransferase: SXYLSMQ121_2457.
Step 2: Adenylyl sulfate <=> 3'-Phosphoadenylyl sulfate. ATP + Adenylyl sulfate <=> ADP + 3'-Phosphoadenylyl sulfate (R00509, EC 2.7.1.25). Catalysed by adenylylsulfate kinase: SXYLSMQ121_2456.
Step 3: 3'-Phosphoadenylyl sulfate <=> Sulfite. Thioredoxin + 3'-Phosphoadenylyl sulfate <=> Thioredoxin disulfide + Sulfite + Adenosine 3',5'-bisphosphate (R02021, EC 1.8.4.8). Catalysed by phosphoadenosine phosphosulfate reductase: SXYLSMQ121_2464.
Step 4: Sulfite <=> Hydrogen sulfide. Hydrogen sulfide + 3 NADP+ + 3 H2O <=> Sulfite + 3 NADPH + 3 H+ (R00858, EC 1.8.1.2). Catalysed by sulfite reductase (NADPH) flavoprotein alpha-component: SXYLSMQ121_2463, SXYLSMQ121_2472; sulfite reductase (NADPH) hemoprotein beta-component: SXYLSMQ121_2462.

Glycine cleavage system (module M00621, complete in this genome)
Step 1: Glycine + Lipoylprotein <=> [Protein]-S8-aminomethyldihydrolipoyllysine + CO2 (R03425, EC 1.4.4.2). Catalysed by glycine cleavage system P protein (glycine dehydrogenase) subunit 1: SXYLSMQ121_1255; glycine cleavage system P protein (glycine dehydrogenase) subunit 2: SXYLSMQ121_1256.
Step 2: [Protein]-S8-aminomethyldihydrolipoyllysine + Tetrahydrofolate <=> Dihydrolipoylprotein + 5,10-Methylenetetrahydrofolate + Ammonia (R04125, EC 2.1.2.10). Catalysed by glycine cleavage system T protein (aminomethyltransferase): SXYLSMQ121_1254.
Step 3: Dihydrolipoylprotein <=> Lipoylprotein. Dihydrolipoylprotein + NAD+ <=> Lipoylprotein + NADH + H+ (R03815, EC 1.8.1.4). Catalysed by dihydrolipoyl dehydrogenase: SXYLSMQ121_1274, SXYLSMQ121_1696.
Step 4: From the substrate of step 2: Glycine + Tetrahydrofolate <=> Ammonia + 5,10-Methylenetetrahydrofolate. Glycine + Tetrahydrofolate + NAD+ <=> 5,10-Methylenetetrahydrofolate + Ammonia + CO2 + NADH + H+ (R01221, EC 1.4.1.27). Catalysed by glycine cleavage system P protein (glycine dehydrogenase) subunit 1: SXYLSMQ121_1255; glycine cleavage system P protein (glycine dehydrogenase) subunit 2: SXYLSMQ121_1256; dihydrolipoyl dehydrogenase: SXYLSMQ121_1274, SXYLSMQ121_1696; glycine cleavage system T protein (aminomethyltransferase): SXYLSMQ121_1254; glycine cleavage system H protein: SXYLSMQ121_1871.

Galactose degradation, Leloir pathway, galactose => alpha-D-glucose-1P (module M00632, complete in this genome)
Step 1: D-Galactose <=> alpha-D-Galactose (R10619, EC 5.1.3.3). Catalysed by aldose 1-epimerase: SXYLSMQ121_0600.
Step 2: alpha-D-Galactose <=> alpha-D-Galactose 1-phosphate. ATP + alpha-D-Galactose <=> ADP + alpha-D-Galactose 1-phosphate (R01092, EC 2.7.1.6). Catalysed by galactokinase: SXYLSMQ121_0662.
Step 3: alpha-D-Galactose 1-phosphate + UDP-glucose <=> UDP-alpha-D-galactose + D-Glucose 1-phosphate. UDP-glucose + alpha-D-Galactose 1-phosphate <=> D-Glucose 1-phosphate + UDP-alpha-D-galactose (R00955, EC 2.7.7.12). Catalysed by UDPglucose--hexose-1-phosphate uridylyltransferase: SXYLSMQ121_0664.
Step 4: UDP-alpha-D-galactose <=> UDP-glucose. UDP-glucose <=> UDP-alpha-D-galactose (R00291, EC 5.1.3.2). Catalysed by UDP-glucose 4-epimerase: SXYLSMQ121_0663.

Leucine biosynthesis, 2-oxoisovalerate => 2-oxoisocaproate (module M00432, complete in this genome)
Step 1: 3-Methyl-2-oxobutanoic acid + Acetyl-CoA <=> alpha-Isopropylmalate. alpha-Isopropylmalate + CoA <=> Acetyl-CoA + 3-Methyl-2-oxobutanoic acid + H2O (R01213, EC 2.3.3.13). Catalysed by 2-isopropylmalate synthase: SXYLSMQ121_0849.
Step 2: alpha-Isopropylmalate => (2R,3S)-3-Isopropylmalate. alpha-Isopropylmalate <=> 2-Isopropylmaleate + H2O (R03968, EC 4.2.1.33). Catalysed by 3-isopropylmalate/(R)-2-methylmalate dehydratase large subunit: SXYLSMQ121_0847; 3-isopropylmalate/(R)-2-methylmalate dehydratase small subunit: SXYLSMQ121_0846. Then: (2R,3S)-3-Isopropylmalate <=> 2-Isopropylmaleate + H2O (R04001, EC 4.2.1.33). Catalysed by 3-isopropylmalate/(R)-2-methylmalate dehydratase large subunit: SXYLSMQ121_0847; 3-isopropylmalate/(R)-2-methylmalate dehydratase small subunit: SXYLSMQ121_0846.
Step 3: (2R,3S)-3-Isopropylmalate <=> 4-Methyl-2-oxopentanoate. (2R,3S)-3-Isopropylmalate + NAD+ <=> (2S)-2-Isopropyl-3-oxosuccinate + NADH + H+ (R04426, EC 1.1.1.85). Catalysed by 3-isopropylmalate dehydrogenase: SXYLSMQ121_0848. Then: 4-Methyl-2-oxopentanoate + CO2 <=> (2S)-2-Isopropyl-3-oxosuccinate (R01652). Non-enzymatic.

Fatty acid biosynthesis, initiation (module M00082, complete in this genome)
Step 1: Acetyl-CoA <=> Malonyl-CoA. ATP + Acetyl-CoA + HCO3- <=> ADP + Orthophosphate + Malonyl-CoA (R00742, EC 6.4.1.2). Catalysed by acetyl-CoA carboxylase, biotin carboxylase subunit: SXYLSMQ121_1191, SXYLSMQ121_1264; acetyl-CoA carboxylase carboxyl transferase subunit alpha: SXYLSMQ121_1105; acetyl-CoA carboxylase carboxyl transferase subunit beta: SXYLSMQ121_1104; acetyl-CoA carboxylase biotin carboxyl carrier protein: SXYLSMQ121_1190, SXYLSMQ121_1263.
Step 2: Malonyl-CoA <=> Malonyl-[acyl-carrier protein]. Malonyl-CoA + Acyl-carrier protein <=> CoA + Malonyl-[acyl-carrier protein] (R01626, EC 2.3.1.39). Catalysed by [acyl-carrier-protein] S-malonyltransferase: SXYLSMQ121_1577.
Step 3: From the substrate of step 1: Acetyl-CoA <=> Acetyl-[acyl-carrier protein]. Reaction R01624. No gene is listed for this step.
Step 4: Acetyl-[acyl-carrier protein] + Malonyl-[acyl-carrier protein] <=> Acetoacetyl-[acp]. Reaction R04355 (SXYLSMQ121_1795), as in step 1 of module M00083.
Alternative to steps 3-4: Acetyl-CoA + Malonyl-[acyl-carrier protein] <=> Acetoacetyl-[acp]. Acetyl-CoA + Malonyl-[acyl-carrier protein] <=> Acetoacetyl-[acp] + CoA + CO2 (R10707, EC 2.3.1.180). Catalysed by 3-oxoacyl-[acyl-carrier-protein] synthase III: SXYLSMQ121_1796, SXYLSMQ121_2312.

Proline metabolism (module M00972, complete in this genome)
Step 1: L-Ornithine <=> L-Glutamate 5-semialdehyde. L-Ornithine + 2-Oxoglutarate <=> L-Glutamate 5-semialdehyde + L-Glutamate (R00667, EC 2.6.1.13). Catalysed by ornithine--oxo-acid transaminase: SXYLSMQ121_0238, SXYLSMQ121_1817.
Step 2: L-Glutamate 5-semialdehyde <=> (S)-1-Pyrroline-5-carboxylate. L-Glutamate 5-semialdehyde <=> (S)-1-Pyrroline-5-carboxylate + H2O (R03314). Non-enzymatic.
Step 3: (S)-1-Pyrroline-5-carboxylate <=> L-Proline. L-Proline + NAD+ <=> (S)-1-Pyrroline-5-carboxylate + NADH + H+ (R01248, EC 1.5.1.2). Catalysed by pyrroline-5-carboxylate reductase: SXYLSMQ121_1290. Alternatively: L-Proline + NADP+ <=> (S)-1-Pyrroline-5-carboxylate + NADPH + H+ (R01251, EC 1.5.1.2). Catalysed by pyrroline-5-carboxylate reductase: SXYLSMQ121_1290.
Step 4: L-Proline <=> (S)-1-Pyrroline-5-carboxylate. L-Proline + Quinone <=> (S)-1-Pyrroline-5-carboxylate + Hydroquinone (R01253, EC 1.5.5.2). Catalysed by proline dehydrogenase: SXYLSMQ121_1038.

Thiamine salvage pathway, HMP/HET => TMP (module M00899, complete in this genome)
Step 1: 5-(2-Hydroxyethyl)-4-methylthiazole <=> 4-Methyl-5-(2-phosphooxyethyl)thiazole. ATP + 5-(2-Hydroxyethyl)-4-methylthiazole <=> ADP + 4-Methyl-5-(2-phosphooxyethyl)thiazole (R04448, EC 2.7.1.50). Catalysed by hydroxyethylthiazole kinase: SXYLSMQ121_0824.
Step 2: New starting compound: 4-Amino-5-hydroxymethyl-2-methylpyrimidine <=> 4-Amino-2-methyl-5-(phosphooxymethyl)pyrimidine. ATP + 4-Amino-5-hydroxymethyl-2-methylpyrimidine <=> ADP + 4-Amino-2-methyl-5-(phosphooxymethyl)pyrimidine (R03471, EC 2.7.1.49). Catalysed by hydroxymethylpyrimidine/phosphomethylpyrimidine kinase: SXYLSMQ121_0823.
Step 3: 4-Amino-2-methyl-5-(phosphooxymethyl)pyrimidine <=> 4-Amino-5-hydroxymethyl-2-methylpyrimidine diphosphate. ATP + 4-Amino-2-methyl-5-(phosphooxymethyl)pyrimidine <=> ADP + 4-Amino-5-hydroxymethyl-2-methylpyrimidine diphosphate (R04509, EC 2.7.4.7). Catalysed by hydroxymethylpyrimidine/phosphomethylpyrimidine kinase: SXYLSMQ121_0823.
Step 4: 4-Amino-5-hydroxymethyl-2-methylpyrimidine diphosphate + 4-Methyl-5-(2-phosphooxyethyl)thiazole <=> Thiamin monophosphate. 4-Amino-5-hydroxymethyl-2-methylpyrimidine diphosphate + 4-Methyl-5-(2-phosphooxyethyl)thiazole <=> Diphosphate + Thiamin monophosphate (R03223, EC 2.5.1.3). Catalysed by thiamine-phosphate pyrophosphorylase: SXYLSMQ121_0825.

C10-C20 isoprenoid biosynthesis, bacteria (module M00364, complete in this genome)
Step 1: Dimethylallyl diphosphate + Isopentenyl diphosphate <=> Geranyl diphosphate. Dimethylallyl diphosphate + Isopentenyl diphosphate <=> Diphosphate + Geranyl diphosphate (R01658, EC 2.5.1.1). Catalysed by geranylgeranyl diphosphate synthase, type II: SXYLSMQ121_1269.
Step 2: Geranyl diphosphate + Isopentenyl diphosphate <=> trans,trans-Farnesyl diphosphate. Geranyl diphosphate + Isopentenyl diphosphate <=> Diphosphate + trans,trans-Farnesyl diphosphate (R02003, EC 2.5.1.10). Catalysed by geranylgeranyl diphosphate synthase, type II: SXYLSMQ121_1269.
Step 3: trans,trans-Farnesyl diphosphate + Isopentenyl diphosphate <=> Geranylgeranyl diphosphate. trans,trans-Farnesyl diphosphate + Isopentenyl diphosphate <=> Diphosphate + Geranylgeranyl diphosphate (R02061, EC 2.5.1.29). Catalysed by geranylgeranyl diphosphate synthase, type II: SXYLSMQ121_1269.

UDP-Glc biosynthesis, Glc => UDP-Glc (module M00549, complete in this genome)
Step 1: alpha-D-Glucose <=> alpha-D-Glucose 6-phosphate. Reaction R01786 (SXYLSMQ121_1245), as in step 1 of module M00001.
Step 2: alpha-D-Glucose 6-phosphate <=> D-Glucose 1-phosphate. D-Glucose 1-phosphate <=> alpha-D-Glucose 6-phosphate (R00959, EC 5.4.2.2). Catalysed by phosphoglucomutase: SXYLSMQ121_1738.
Step 3: D-Glucose 1-phosphate <=> UDP-glucose. UTP + D-Glucose 1-phosphate <=> Diphosphate + UDP-glucose (R00289, EC 2.7.7.9). Catalysed by UTP--glucose-1-phosphate uridylyltransferase: SXYLSMQ121_2000.

Betaine biosynthesis, choline => betaine (module M00555, complete in this genome)
Step 1: Choline <=> Betaine aldehyde. Choline + Acceptor <=> Betaine aldehyde + Reduced acceptor (R01025, EC 1.1.99.1). Catalysed by choline dehydrogenase: SXYLSMQ121_0226.
Step 2: Betaine aldehyde <=> Betaine. Betaine aldehyde + NAD+ + H2O <=> Betaine + NADH + 2 H+ (R02565, EC 1.2.1.8). Catalysed by betaine-aldehyde dehydrogenase: SXYLSMQ121_0225. Alternatively: Betaine aldehyde + NADP+ + H2O <=> Betaine + NADPH + 2 H+ (R02566, EC 1.2.1.8). Catalysed by betaine-aldehyde dehydrogenase: SXYLSMQ121_0225.

Pyruvate oxidation, pyruvate => acetyl-CoA (module M00307, complete in this genome)
Step 1: Pyruvate + Thiamin diphosphate => 2-(alpha-Hydroxyethyl)thiamine diphosphate. Pyruvate + Thiamin diphosphate <=> 2-(alpha-Hydroxyethyl)thiamine diphosphate + CO2 (R00014, EC 1.2.4.1, 2.2.1.6). Catalysed by pyruvate dehydrogenase E1 component subunit alpha: SXYLSMQ121_1699; pyruvate dehydrogenase E1 component subunit beta: SXYLSMQ121_1698; acetolactate synthase I/II/III large subunit: SXYLSMQ121_0852; acetolactate synthase I/III small subunit: SXYLSMQ121_0851.
Step 2: 2-(alpha-Hydroxyethyl)thiamine diphosphate + Enzyme N6-(lipoyl)lysine <=> [Dihydrolipoyllysine-residue acetyltransferase] S-acetyldihydrolipoyllysine + Thiamin diphosphate (R03270, EC 1.2.4.1). Catalysed by pyruvate dehydrogenase E1 component subunit alpha: SXYLSMQ121_1699; pyruvate dehydrogenase E1 component subunit beta: SXYLSMQ121_1698.
Step 3: [Dihydrolipoyllysine-residue acetyltransferase] S-acetyldihydrolipoyllysine => Acetyl-CoA + Enzyme N6-(dihydrolipoyl)lysine. Acetyl-CoA + Enzyme N6-(dihydrolipoyl)lysine <=> CoA + [Dihydrolipoyllysine-residue acetyltransferase] S-acetyldihydrolipoyllysine (R02569, EC 2.3.1.12). Catalysed by pyruvate dehydrogenase E2 component (dihydrolipoyllysine-residue acetyltransferase): SXYLSMQ121_1697.
Alternative to steps 1-3: Pyruvate <=> Acetyl-CoA. Pyruvate + CoA + NAD+ <=> Acetyl-CoA + CO2 + NADH + H+ (R00209, EC 1.2.1.104). Catalysed by pyruvate dehydrogenase E1 component subunit alpha: SXYLSMQ121_1699; pyruvate dehydrogenase E1 component subunit beta: SXYLSMQ121_1698; dihydrolipoyl dehydrogenase: SXYLSMQ121_1274, SXYLSMQ121_1696; pyruvate dehydrogenase E2 component (dihydrolipoyllysine-residue acetyltransferase): SXYLSMQ121_1697. Alternatively: 2 Reduced ferredoxin + Acetyl-CoA + CO2 + 2 H+ <=> 2 Oxidized ferredoxin + Pyruvate + CoA (R01196, EC 1.2.7.11). Catalysed by 2-oxoglutarate/2-oxoacid ferredoxin oxidoreductase subunit alpha: SXYLSMQ121_1515; 2-oxoglutarate/2-oxoacid ferredoxin oxidoreductase subunit beta: SXYLSMQ121_1514.
Step 4: Enzyme N6-(dihydrolipoyl)lysine <=> Enzyme N6-(lipoyl)lysine. Reaction R07618 (SXYLSMQ121_1274, SXYLSMQ121_1696), as in step 6 of module M00009.

Arginine biosynthesis, ornithine => arginine (module M00844, complete in this genome)
Step 1: Carbamoyl phosphate + L-Ornithine <=> L-Citrulline. Carbamoyl phosphate + L-Ornithine <=> Orthophosphate + L-Citrulline (R01398, EC 2.1.3.3). Catalysed by ornithine carbamoyltransferase: SXYLSMQ121_0252.
Step 2: L-Citrulline + L-Aspartate <=> N-(L-Arginino)succinate. ATP + L-Citrulline + L-Aspartate <=> AMP + Diphosphate + N-(L-Arginino)succinate (R01954, EC 6.3.4.5). Catalysed by argininosuccinate synthase: SXYLSMQ121_1813.
Step 3: N-(L-Arginino)succinate <=> L-Arginine + Fumarate. N-(L-Arginino)succinate <=> Fumarate + L-Arginine (R01086, EC 4.3.2.1). Catalysed by argininosuccinate lyase: SXYLSMQ121_1814.

Staphyloferrin A biosynthesis, L-ornithine => staphyloferrin A (module M00876, complete in this genome)
Step 1: L-Ornithine <=> D-Ornithine (R00672, EC 5.1.1.12). Catalysed by ornithine racemase: SXYLSMQ121_0740.
Step 2: D-Ornithine + Citrate <=> N5-Citryl-D-ornithine. D-Ornithine + Citrate + ATP <=> N5-Citryl-D-ornithine + AMP + Diphosphate (R12353, EC 6.3.2.58). Catalysed by D-ornithine---citrate ligase: SXYLSMQ121_0737.
Step 3: N5-Citryl-D-ornithine + Citrate <=> Staphyloferrin A. N5-Citryl-D-ornithine + Citrate + ATP <=> Staphyloferrin A + AMP + Diphosphate (R12354, EC 6.3.2.57). Catalysed by staphyloferrin A synthase: SXYLSMQ121_0739.

Lipoic acid biosynthesis, animals and bacteria, octanoyl-ACP => dihydrolipoyl-H => dihydrolipoyl-E2 (module M00883, complete in this genome)
Step 1: Octanoyl-[acp] <=> [Glycine cleavage system H]-N6-octanoyl-L-lysine. Octanoyl-[acp] + Glycine cleavage system H <=> [Glycine cleavage system H]-N6-octanoyl-L-lysine + Acyl-carrier protein (R12428, EC 2.3.1.181). Catalysed by lipoyl(octanoyl) transferase: SXYLSMQ121_1258.
Step 2: [Glycine cleavage system H]-N6-octanoyl-L-lysine <=> Dihydrolipoylprotein. [Glycine cleavage system H]-N6-octanoyl-L-lysine + [Fe-S] cluster scaffold protein carrying a [4Fe-4S]2+ cluster + 2 S-Adenosyl-L-methionine + 2 Reduced [2Fe-2S] ferredoxin + 8 H+ <=> Dihydrolipoylprotein + [Fe-S] cluster scaffold protein + 2 Hydrogen sulfide + 4 Fe2+ + 2 L-Methionine + 2 5'-Deoxyadenosine + 2 Oxidized [2Fe-2S] ferredoxin (R12424, EC 2.8.1.8). Catalysed by lipoyl synthase: SXYLSMQ121_1850.
Step 3: Dihydrolipoylprotein <=> Enzyme N6-(dihydrolipoyl)lysine. Dihydrolipoylprotein + Lipoyl-carrier protein E2 <=> Glycine cleavage system H + Enzyme N6-(dihydrolipoyl)lysine (R12432, EC 2.3.1.204). Catalysed by lipoyl-[GcvH]:protein N-lipoyltransferase: SXYLSMQ121_2107.

Staphylopine biosynthesis, L-histidine => staphylopine (module M00949, complete in this genome)
Step 1: L-Histidine <=> D-Histidine (R12313, EC 5.1.1.24). Catalysed by histidine racemase: SXYLSMQ121_0067.
Step 2: D-Histidine <=> (2S)-2-Amino-4-{[(1R)-1-carboxy-2-(1H-imidazol-4-yl)ethyl]amino}butanoate. S-Adenosyl-L-methionine + D-Histidine <=> (2S)-2-Amino-4-{[(1R)-1-carboxy-2-(1H-imidazol-4-yl)ethyl]amino}butanoate + 5'-Methylthioadenosine (R12341, EC 2.5.1.152). Catalysed by histidine 2-aminobutanoyltransferase: SXYLSMQ121_0068.
Step 3: (2S)-2-Amino-4-{[(1R)-1-carboxy-2-(1H-imidazol-4-yl)ethyl]amino}butanoate <=> Staphylopine. Staphylopine + NADP+ + H2O <=> (2S)-2-Amino-4-{[(1R)-1-carboxy-2-(1H-imidazol-4-yl)ethyl]amino}butanoate + Pyruvate + NADPH + H+ (R12237, EC 1.5.1.52). Catalysed by staphylopine/pseudopaline/yersinopine dehydrogenase: SXYLSMQ121_0069.

Cysteine biosynthesis, serine => cysteine (module M00021, complete in this genome)
Step 1: L-Serine <=> O-Acetyl-L-serine. L-Serine + Acetyl-CoA <=> O-Acetyl-L-serine + CoA (R00586, EC 2.3.1.30). Catalysed by serine O-acetyltransferase: SXYLSMQ121_2236.
Step 2: O-Acetyl-L-serine + Hydrogen sulfide <=> L-Cysteine. O-Acetyl-L-serine + Hydrogen sulfide <=> L-Cysteine + Acetate (R00897, EC 2.5.1.47). Catalysed by cysteine synthase: SXYLSMQ121_2252.

Phosphate acetyltransferase-acetate kinase pathway, acetyl-CoA => acetate (module M00579, complete in this genome)
Step 1: Acetyl-CoA <=> Acetyl phosphate. Acetyl-CoA + Orthophosphate <=> CoA + Acetyl phosphate (R00230, EC 2.3.1.8). Catalysed by phosphate acetyltransferase: SXYLSMQ121_2108.
Step 2: Acetyl phosphate <=> Acetate. ATP + Acetate <=> ADP + Acetyl phosphate (R00315, EC 2.7.2.1). Catalysed by acetate kinase: SXYLSMQ121_1092.

Reductive citrate cycle (Arnon-Buchanan cycle) (module M00173, partly present)
Step 1: Acetyl-CoA <=> Pyruvate. Reaction R01196 (SXYLSMQ121_1515, SXYLSMQ121_1514), as in the alternative to steps 1-3 of module M00307.
Step 2: Pyruvate <=> Phosphoenolpyruvate. ATP + Pyruvate + Orthophosphate <=> AMP + Phosphoenolpyruvate + Diphosphate (R00206, EC 2.7.9.1). Catalysed by pyruvate, orthophosphate dikinase: SXYLSMQ121_0207.
Step 3: Phosphoenolpyruvate <=> Oxaloacetate. Reaction R00345. No gene is listed for this step.
Alternative to steps 2-3: Pyruvate <=> Oxaloacetate. ATP + Pyruvate + HCO3- <=> ADP + Orthophosphate + Oxaloacetate (R00344, EC 6.4.1.1). Catalysed by pyruvate carboxylase: SXYLSMQ121_1678.
Step 4: Oxaloacetate <=> (S)-Malate. Reaction R00342 (SXYLSMQ121_2005), as in step 10 of module M00009.
Step 5: (S)-Malate <=> Fumarate. Reaction R01082 (SXYLSMQ121_0977), as in step 9 of module M00009.
Step 6: Fumarate <=> Succinate. Reaction R02164 (SXYLSMQ121_1651, SXYLSMQ121_1650, SXYLSMQ121_1652), as in step 8 of module M00009.
Step 7: Succinate <=> Succinyl-CoA. Reaction R00405 (SXYLSMQ121_1558, SXYLSMQ121_1559), as in step 7 of module M00009.
Step 8: Succinyl-CoA <=> 2-Oxoglutarate. Reaction R01197 (SXYLSMQ121_1515, SXYLSMQ121_1514), as in the alternative to steps 4-5 of module M00009.
Step 9: 2-Oxoglutarate <=> Isocitrate. Reaction R00267 (SXYLSMQ121_1110), as in step 3 of module M00009.
Step 10: Isocitrate <=> cis-Aconitate. Reaction R01900 (SXYLSMQ121_1449), as in step 2 of module M00009.
Step 11: cis-Aconitate <=> Citrate. Reaction R01325 (SXYLSMQ121_1449), as in step 2 of module M00009.
Step 12: Citrate <=> (3S)-Citryl-CoA. Reaction R01322. No gene is listed for this step.
Step 13: (3S)-Citryl-CoA <=> Oxaloacetate + Acetyl-CoA. Reaction R00354. No gene is listed for this step.

Histidine biosynthesis, PRPP => histidine (module M00026, partly present)
Step 1: 5-Phospho-alpha-D-ribose 1-diphosphate <=> 1-(5-Phospho-D-ribosyl)-ATP. 1-(5-Phospho-D-ribosyl)-ATP + Diphosphate <=> ATP + 5-Phospho-alpha-D-ribose 1-diphosphate (R01071, EC 2.4.2.17). Catalysed by ATP phosphoribosyltransferase: SXYLSMQ121_0464.
Step 2: 1-(5-Phospho-D-ribosyl)-ATP <=> Phosphoribosyl-AMP. 1-(5-Phospho-D-ribosyl)-ATP + H2O <=> Phosphoribosyl-AMP + Diphosphate (R04035, EC 3.6.1.31). Catalysed by phosphoribosyl-AMP cyclohydrolase / phosphoribosyl-ATP pyrophosphohydrolase: SXYLSMQ121_0457.
Step 3: Phosphoribosyl-AMP <=> 5-(5-Phospho-D-ribosylaminoformimino)-1-(5-phosphoribosyl)-imidazole-4-carboxamide. Phosphoribosyl-AMP + H2O <=> 5-(5-Phospho-D-ribosylaminoformimino)-1-(5-phosphoribosyl)-imidazole-4-carboxamide (R04037, EC 3.5.4.19). Catalysed by phosphoribosyl-AMP cyclohydrolase / phosphoribosyl-ATP pyrophosphohydrolase: SXYLSMQ121_0457.
Step 4: 5-(5-Phospho-D-ribosylaminoformimino)-1-(5-phosphoribosyl)-imidazole-4-carboxamide <=> N-(5'-Phospho-D-1'-ribulosylformimino)-5-amino-1-(5''-phospho-D-ribosyl)-4-imidazolecarboxamide (R04640, EC 5.3.1.16). Catalysed by phosphoribosylformimino-5-aminoimidazole carboxamide ribotide isomerase: SXYLSMQ121_0459.
Step 5: N-(5'-Phospho-D-1'-ribulosylformimino)-5-amino-1-(5''-phospho-D-ribosyl)-4-imidazolecarboxamide <=> D-erythro-1-(Imidazol-4-yl)glycerol 3-phosphate. N-(5'-Phospho-D-1'-ribulosylformimino)-5-amino-1-(5''-phospho-D-ribosyl)-4-imidazolecarboxamide + L-Glutamine <=> D-erythro-1-(Imidazol-4-yl)glycerol 3-phosphate + 1-(5'-Phosphoribosyl)-5-amino-4-imidazolecarboxamide + L-Glutamate (R04558, EC 4.3.2.10). Catalysed by imidazole glycerol-phosphate synthase subunit HisF: SXYLSMQ121_0458; imidazole glycerol-phosphate synthase subunit HisH: SXYLSMQ121_0460.
Step 6: D-erythro-1-(Imidazol-4-yl)glycerol 3-phosphate <=> 3-(Imidazol-4-yl)-2-oxopropyl phosphate. D-erythro-1-(Imidazol-4-yl)glycerol 3-phosphate <=> 3-(Imidazol-4-yl)-2-oxopropyl phosphate + H2O (R03457, EC 4.2.1.19). Catalysed by imidazoleglycerol-phosphate dehydratase: SXYLSMQ121_0461.
Step 7: 3-(Imidazol-4-yl)-2-oxopropyl phosphate <=> L-Histidinol phosphate. L-Histidinol phosphate + 2-Oxoglutarate <=> 3-(Imidazol-4-yl)-2-oxopropyl phosphate + L-Glutamate (R03243, EC 2.6.1.9). Catalysed by histidinol-phosphate aminotransferase: SXYLSMQ121_0462, SXYLSMQ121_1975.
Step 8: L-Histidinol phosphate <=> L-Histidinol. Reaction R03013. No gene is listed for this step.
Step 9: L-Histidinol <=> L-Histidinal. L-Histidinol + NAD+ <=> L-Histidinal + NADH + H+ (R03012, EC 1.1.1.23). Catalysed by histidinol dehydrogenase: SXYLSMQ121_0463.
Step 10: L-Histidinal <=> L-Histidine. L-Histidinal + H2O + NAD+ <=> L-Histidine + NADH + H+ (R01163, EC 1.1.1.23). Catalysed by histidinol dehydrogenase: SXYLSMQ121_0463.

Heme biosynthesis, plants and bacteria, glutamate => heme (module M00121, partly present)
Step 1: L-Glutamate <=> L-Glutamyl-tRNA(Glu). tRNA(Glu) + L-Glutamate + ATP <=> L-Glutamyl-tRNA(Glu) + Diphosphate + AMP (R05578, EC 6.1.1.24). Catalysed by nondiscriminating glutamyl-tRNA synthetase: SXYLSMQ121_2237.
Step 2: L-Glutamyl-tRNA(Glu) <=> (S)-4-Amino-5-oxopentanoate. Reaction R04109 (SXYLSMQ121_1131), as in step 1 of module M00926.
Step 3: (S)-4-Amino-5-oxopentanoate <=> 5-Aminolevulinate. Reaction R02272 (SXYLSMQ121_0964, SXYLSMQ121_1136), as in step 2 of module M00926.
Step 4: 5-Aminolevulinate <=> Porphobilinogen. Reaction R00036 (SXYLSMQ121_1135), as in step 3 of module M00926.
Step 5: Porphobilinogen <=> Hydroxymethylbilane. Reaction R00084 (SXYLSMQ121_1133), as in step 4 of module M00926.
Step 6: Hydroxymethylbilane <=> Uroporphyrinogen III. Reaction R03165 (SXYLSMQ121_1134), as in step 5 of module M00926.
Step 7: Uroporphyrinogen III <=> Coproporphyrinogen III. Reaction R03197 (SXYLSMQ121_1003), as in step 6 of module M00926.
Step 8: Coproporphyrinogen III <=> Protoporphyrinogen IX. Reaction R03220 or R06895. No gene is listed for this step.
Step 9: Protoporphyrinogen IX <=> Protoporphyrin. Protoporphyrinogen IX + 3 Oxygen <=> Protoporphyrin + 3 Hydrogen peroxide (R03222, EC 1.3.3.4). Catalysed by protoporphyrinogen/coproporphyrinogen III oxidase: SXYLSMQ121_1005.
Step 10: Protoporphyrin <=> Heme. Protoporphyrin + Fe2+ <=> Heme + 2 H+ (R00310, EC 4.98.1.1). Catalysed by protoporphyrin/coproporphyrin ferrochelatase: SXYLSMQ121_1004.

Lysine biosynthesis, acetyl-DAP pathway, aspartate => lysine (module M00525, partly present)
Step 1: L-Aspartate <=> 4-Phospho-L-aspartate. Reaction R00480 (SXYLSMQ121_1395, SXYLSMQ121_1472), as in step 1 of module M00017.
Step 2: 4-Phospho-L-aspartate <=> L-Aspartate 4-semialdehyde. Reaction R02291 (SXYLSMQ121_1394), as in step 2 of module M00017.
Step 3: L-Aspartate 4-semialdehyde <=> (2S,4S)-4-Hydroxy-2,3,4,5-tetrahydrodipicolinate. L-Aspartate 4-semialdehyde + Pyruvate <=> (2S,4S)-4-Hydroxy-2,3,4,5-tetrahydrodipicolinate + H2O (R10147, EC 4.3.3.7). Catalysed by 4-hydroxy-tetrahydrodipicolinate synthase: SXYLSMQ121_1393.
Step 4: (2S,4S)-4-Hydroxy-2,3,4,5-tetrahydrodipicolinate <=> 2,3,4,5-Tetrahydrodipicolinate. 2,3,4,5-Tetrahydrodipicolinate + NAD+ + H2O <=> (2S,4S)-4-Hydroxy-2,3,4,5-tetrahydrodipicolinate + NADH + H+ (R04198, EC 1.17.1.8). Catalysed by 4-hydroxy-tetrahydrodipicolinate reductase: SXYLSMQ121_1392. Alternatively: 2,3,4,5-Tetrahydrodipicolinate + NADP+ + H2O <=> (2S,4S)-4-Hydroxy-2,3,4,5-tetrahydrodipicolinate + NADPH + H+ (R04199, EC 1.17.1.8). Catalysed by 4-hydroxy-tetrahydrodipicolinate reductase: SXYLSMQ121_1392.
Step 5: 2,3,4,5-Tetrahydrodipicolinate <=> N-Acetyl-L-2-amino-6-oxopimelate. 2,3,4,5-Tetrahydrodipicolinate + Acetyl-CoA + H2O <=> N-Acetyl-L-2-amino-6-oxopimelate + CoA (R04364, EC 2.3.1.89). Catalysed by tetrahydrodipicolinate N-acetyltransferase: SXYLSMQ121_1391.
Step 6: N-Acetyl-L-2-amino-6-oxopimelate <=> N6-Acetyl-LL-2,6-diaminoheptanedioate. N6-Acetyl-LL-2,6-diaminoheptanedioate + 2-Oxoglutarate <=> N-Acetyl-L-2-amino-6-oxopimelate + L-Glutamate (R04467, EC 2.6.1.-). Catalysed by aminotransferase: SXYLSMQ121_1745.
Step 7: N6-Acetyl-LL-2,6-diaminoheptanedioate <=> LL-2,6-Diaminoheptanedioate. Reaction R02733. No gene is listed for this step.
Step 8: LL-2,6-Diaminoheptanedioate <=> meso-2,6-Diaminoheptanedioate. Reaction R02735. No gene is listed for this step.
Step 9: meso-2,6-Diaminoheptanedioate <=> L-Lysine. meso-2,6-Diaminoheptanedioate <=> L-Lysine + CO2 (R00451, EC 4.1.1.20). Catalysed by diaminopimelate decarboxylase: SXYLSMQ121_1388.

Pimeloyl-ACP biosynthesis, BioC-BioH pathway, malonyl-ACP => pimeloyl-ACP (module M00572, partly present)
Step 1: Malonyl-[acyl-carrier protein] <=> Malonyl-[acp] methyl ester. Reaction R09543. No gene is listed for this step.
Step 2: Malonyl-[acp] methyl ester <=> 3-Ketoglutaryl-[acp] methyl ester. Malonyl-[acp] methyl ester + Malonyl-[acyl-carrier protein] <=> 3-Ketoglutaryl-[acp] methyl ester + CO2 + Acyl-carrier protein (R10115, EC 2.3.1.179). Catalysed by 3-oxoacyl-[acyl-carrier-protein] synthase II: SXYLSMQ121_1795.
Step 3: 3-Ketoglutaryl-[acp] methyl ester <=> 3-Hydroxyglutaryl-[acp] methyl ester. 3-Ketoglutaryl-[acp] methyl ester + NADPH + H+ <=> 3-Hydroxyglutaryl-[acp] methyl ester + NADP+ (R10116, EC 1.1.1.100). Catalysed by 3-oxoacyl-[acyl-carrier protein] reductase: SXYLSMQ121_1524, SXYLSMQ121_1568, SXYLSMQ121_1576.
Step 4: 3-Hydroxyglutaryl-[acp] methyl ester <=> Enoylglutaryl-[acp] methyl ester. 3-Hydroxyglutaryl-[acp] methyl ester <=> Enoylglutaryl-[acp] methyl ester + H2O (R10117, EC 4.2.1.59). Catalysed by 3-hydroxyacyl-[acyl-carrier-protein] dehydratase: SXYLSMQ121_0818.
Step 5: Enoylglutaryl-[acp] methyl ester <=> Glutaryl-[acp] methyl ester. Enoylglutaryl-[acp] methyl ester + NADPH + H+ <=> Glutaryl-[acp] methyl ester + NADP+ (R10118, EC 1.3.1.10). Catalysed by enoyl-[acyl-carrier protein] reductase I: SXYLSMQ121_1773.
Step 6: Glutaryl-[acp] methyl ester <=> 3-Ketopimeloyl-[acp] methyl ester. Glutaryl-[acp] methyl ester + Malonyl-[acyl-carrier protein] <=> 3-Ketopimeloyl-[acp] methyl ester + CO2 + Acyl-carrier protein (R10119, EC 2.3.1.179). Catalysed by 3-oxoacyl-[acyl-carrier-protein] synthase II: SXYLSMQ121_1795.
Step 7: 3-Ketopimeloyl-[acp] methyl ester <=> 3-Hydroxypimeloyl-[acp] methyl ester. 3-Ketopimeloyl-[acp] methyl ester + NADPH + H+ <=> 3-Hydroxypimeloyl-[acp] methyl ester + NADP+ (R10120, EC 1.1.1.100). Catalysed by 3-oxoacyl-[acyl-carrier protein] reductase: SXYLSMQ121_1524, SXYLSMQ121_1568, SXYLSMQ121_1576.
Step 8: 3-Hydroxypimeloyl-[acp] methyl ester <=> Enoylpimeloyl-[acp] methyl ester. 3-Hydroxypimeloyl-[acp] methyl ester <=> Enoylpimeloyl-[acp] methyl ester + H2O (R10121, EC 4.2.1.59). Catalysed by 3-hydroxyacyl-[acyl-carrier-protein] dehydratase: SXYLSMQ121_0818.
Step 9: Enoylpimeloyl-[acp] methyl ester <=> Pimeloyl-[acyl-carrier protein] methyl ester. Enoylpimeloyl-[acp] methyl ester + NADPH + H+ <=> Pimeloyl-[acyl-carrier protein] methyl ester + NADP+ (R10122, EC 1.3.1.10). Catalysed by enoyl-[acyl-carrier protein] reductase I: SXYLSMQ121_1773.
Step 10: Pimeloyl-[acyl-carrier protein] methyl ester <=> Pimeloyl-[acyl-carrier protein]. Reaction R09725. No gene is listed for this step.

Thiamine biosynthesis, prokaryotes, AIR (+ DXP/glycine) => TMP/TPP (module M00895, partly present)
Step 1: Sulfur-carrier protein <=> Adenylyl-[sulfur-carrier protein]. Sulfur-carrier protein + ATP <=> Adenylyl-[sulfur-carrier protein] + Diphosphate (R07459, EC 2.7.7.73). Catalysed by sulfur carrier protein ThiS adenylyltransferase: SXYLSMQ121_0154.
Step 2: Adenylyl-[sulfur-carrier protein] <=> Thiocarboxy-[sulfur-carrier protein]. [Enzyme]-S-sulfanylcysteine + Adenylyl-[sulfur-carrier protein] + Reduced acceptor <=> AMP + Thiocarboxy-[sulfur-carrier protein] + [Enzyme]-cysteine + Acceptor (R07461, EC 2.8.1.4). Catalysed by tRNA uracil 4-sulfurtransferase: SXYLSMQ121_1086.
Step 3: New starting compound: Glycine <=> Iminoglycine. Glycine + Oxygen <=> Iminoglycine + Hydrogen peroxide (R07463, EC 1.4.3.19). Catalysed by glycine oxidase: SXYLSMQ121_0151.
Step 4: 1-Deoxy-D-xylulose 5-phosphate + Iminoglycine + Thiocarboxy-[sulfur-carrier protein] <=> 2-[(2R,5Z)-2-Carboxy-4-methylthiazol-5(2H)-ylidene]ethyl phosphate. 1-Deoxy-D-xylulose 5-phosphate + Iminoglycine + Thiocarboxy-[sulfur-carrier protein] <=> 2-[(2R,5Z)-2-Carboxy-4-methylthiazol-5(2H)-ylidene]ethyl phosphate + Sulfur-carrier protein + 2 H2O (R10247, EC 2.8.1.10). Catalysed by thiazole synthase: SXYLSMQ121_0153.
Step 5: 2-[(2R,5Z)-2-Carboxy-4-methylthiazol-5(2H)-ylidene]ethyl phosphate <=> 2-(2-Carboxy-4-methylthiazol-5-yl)ethyl phosphate (R09977, EC 5.3.99.10). Catalysed by thiazole tautomerase (transcriptional regulator TenI): SXYLSMQ121_0150.
